ROS detoxification in Salmonella enterica subsp enterica serovar Enteritidis str 648899 3 17
Subsystem of AGORA2 Salmonella enterica subsp enterica serovar Enteritidis str 648899 3 17, a genome-scale metabolic model of Salmonella enterica subsp enterica serovar Enteritidis str 648899 3 17, version 2.01. It holds 3 reactions and 10 genes.

1. Superoxide Dismutase (SPODM), EC 1.15.1.1
   2 H+ + 2 superoxide → Hydrogen peroxide + O2  (cytosol)
   Genes: SEEE9317_RS30875 or (SEEE9317_RS29935 or WP_000007299.1) or (SEEE9317_RS29895 or SEEE9317_RS46415)

2. hydrogen peroxide reductase (thioredoxin) (THIORDXi), EC 1.11.1.7
   Hydrogen peroxide + Reduced thioredoxin → 2 H2O + Oxidized thioredoxin  (cytosol)
   Genes: SEEE9317_RS32675

3. Hydrogen-Peroxide:Hydrogen-Peroxide Oxidoreductase Ec:1.11.1.6 (r0010)
   2 Hydrogen peroxide → 2 H2O + O2  (cytosol)
   Genes: (WP_000488349.1 or SEEE9317_RS31145 or SEEE9317_RS30460 or WP_000019109.1) or (WP_000488349.1 or SEEE9317_RS31145 or SEEE9317_RS30460 or WP_000019109.1)

Genes: SEEE9317_RS30875, SEEE9317_RS29935, WP_000007299.1, SEEE9317_RS29895, SEEE9317_RS46415, SEEE9317_RS32675, WP_000488349.1, SEEE9317_RS31145, SEEE9317_RS30460, WP_000019109.1